Cyanoamino acid metabolism - Neisseria mucosa ATCC 19696
KEGG pathway nmj00460
Organism: Neisseria mucosa ATCC 19696 (Prokaryotes > Bacteria > Betaproteobacteria > Neisseria)
Projected from a reference pathway through KEGG orthologs, so not all of it need apply to this organism.
Class: Metabolism > Metabolism of other amino acids

Reactions:
* 3-Cyano-L-alanine => gamma-Glutamyl-beta-cyanoalanine. 3-Cyano-L-alanine + L-Glutamate <=> gamma-Glutamyl-beta-cyanoalanine + H2O (R03970, EC 2.3.2.2). Catalysed by gamma-glutamyltranspeptidase / glutathione hydrolase: ggt (NM96_11430).
* 3-Aminopropiononitrile => gamma-Glutamyl-beta-aminopropiononitrile. 3-Aminopropiononitrile + L-Glutamate <=> gamma-Glutamyl-beta-aminopropiononitrile + H2O (R03971, EC 2.3.2.2). Catalysed by gamma-glutamyltranspeptidase / glutathione hydrolase: ggt.
* Glycine <=> L-Serine. 5,10-Methylenetetrahydrofolate + Glycine + H2O <=> Tetrahydrofolate + L-Serine (R00945, EC 2.1.2.1). Catalysed by glycine hydroxymethyltransferase: glyA (NM96_06175).
